A KEGG organism pathway
Organism: Penicillium rubens (Eukaryotes > Fungi > Ascomycetes > Eurotiomycetes)
The steps and any description are KEGG's general ones. This genome's genes are matched to them by orthology.

Reaction sequence 1:
(1) D-Fructose 6-phosphate => D-Glucosamine 6-phosphate. L-Glutamine + D-Fructose 6-phosphate <=> L-Glutamate + D-Glucosamine 6-phosphate (R00768, EC 2.6.1.16). Catalysed by glutamine---fructose-6-phosphate transaminase (isomerizing): N7525_000113.
(2) D-Glucosamine 6-phosphate => N-Acetyl-D-glucosamine 6-phosphate. Acetyl-CoA + D-Glucosamine 6-phosphate <=> CoA + N-Acetyl-D-glucosamine 6-phosphate (R02058, EC 2.3.1.4). Catalysed by glucosamine-phosphate N-acetyltransferase: N7525_004011.
(3) N-Acetyl-D-glucosamine 6-phosphate <=> N-Acetyl-alpha-D-glucosamine 1-phosphate (R08193, EC 5.4.2.3). Catalysed by phosphoacetylglucosamine mutase: N7525_000243.
(4) N-Acetyl-alpha-D-glucosamine 1-phosphate => UDP-N-acetyl-alpha-D-glucosamine. UTP + N-Acetyl-alpha-D-glucosamine 1-phosphate <=> Diphosphate + UDP-N-acetyl-alpha-D-glucosamine (R00416, EC 2.7.7.23). Catalysed by UDP-N-acetylglucosamine/UDP-N-acetylgalactosamine diphosphorylase: N7525_007769.

Reaction sequence 2:
(1) alpha-D-Glucose => alpha-D-Glucose 6-phosphate. ATP + alpha-D-Glucose <=> ADP + alpha-D-Glucose 6-phosphate (R01786, EC 2.7.1.1). Catalysed by hexokinase: N7525_004038, N7525_005393, N7525_006968, N7525_009681, N7525_009851.
(2) alpha-D-Glucose 6-phosphate => D-Glucose 1-phosphate. D-Glucose 1-phosphate <=> alpha-D-Glucose 6-phosphate (R00959, EC 5.4.2.2). Catalysed by phosphoglucomutase: N7525_000838, N7525_008876.
(3) D-Glucose 1-phosphate => UDP-glucose. UTP + D-Glucose 1-phosphate <=> Diphosphate + UDP-glucose (R00289, EC 2.7.7.9). Catalysed by UTP--glucose-1-phosphate uridylyltransferase: N7525_007847.

Reaction sequence 3:
(1) D-Mannose => D-Mannose 6-phosphate. ATP + D-Mannose <=> ADP + D-Mannose 6-phosphate (R01326, EC 2.7.1.1). Catalysed by hexokinase: N7525_004038, N7525_005393, N7525_006968, N7525_009681, N7525_009851.
(2) D-Mannose 6-phosphate <=> D-Mannose 1-phosphate (R01818, EC 5.4.2.8). Catalysed by phosphomannomutase: N7525_000143.
(3) D-Mannose 1-phosphate => GDP-mannose. GTP + D-Mannose 1-phosphate <=> Diphosphate + GDP-mannose (R00885, EC 2.7.7.13). Catalysed by mannose-1-phosphate guanylyltransferase: N7525_001644, N7525_005625.

Reaction sequence 4:
(1) alpha-D-Galactose => alpha-D-Galactose 1-phosphate. ATP + alpha-D-Galactose <=> ADP + alpha-D-Galactose 1-phosphate (R01092, EC 2.7.1.6). Catalysed by galactokinase: N7525_003166.
(2) alpha-D-Galactose 1-phosphate => UDP-alpha-D-galactose. UDP-glucose + alpha-D-Galactose 1-phosphate <=> D-Glucose 1-phosphate + UDP-alpha-D-galactose (R00955, EC 2.7.7.12). Catalysed by UDPglucose--hexose-1-phosphate uridylyltransferase: N7525_009955.

Reaction sequence 5:
(1) UDP-glucose <=> UDP-alpha-D-galactose (R00291, EC 5.1.3.2). Catalysed by UDP-glucose 4-epimerase: N7525_007618, N7525_009025.
(2) UDP-alpha-D-galactose <=> UDP-alpha-D-galactofuranose (R00505, EC 5.4.99.9). Catalysed by UDP-galactopyranose mutase: N7525_000874.

Further reactions:
* D-Fructose 6-phosphate <=> D-Mannose 6-phosphate. D-Mannose 6-phosphate <=> D-Fructose 6-phosphate (R00772, EC 5.3.1.8). Catalysed by mannose-6-phosphate isomerase: N7525_002969, N7525_003352, N7525_004666.
* N-Acetyl-alpha-D-galactosamine 1-phosphate => UDP-N-acetyl-D-galactosamine. UTP + N-Acetyl-alpha-D-galactosamine 1-phosphate <=> Diphosphate + UDP-N-acetyl-D-galactosamine (R10183, EC 2.7.7.83). Catalysed by UDP-N-acetylglucosamine/UDP-N-acetylgalactosamine diphosphorylase: N7525_007769.
* myo-Inositol => D-Glucuronate. myo-Inositol + Oxygen <=> D-Glucuronate + H2O (R01184, EC 1.13.99.1). Catalysed by inositol oxygenase: N7525_004332.
* alpha-D-Glucose 6-phosphate <=> D-Fructose 6-phosphate (R13199, EC 5.3.1.9). Catalysed by glucose-6-phosphate isomerase: N7525_004388.
* D-Fructose => D-Fructose 6-phosphate. ATP + D-Fructose <=> ADP + D-Fructose 6-phosphate (R00760, EC 2.7.1.1). Catalysed by hexokinase: N7525_004038, N7525_005393, N7525_006968, N7525_009681, N7525_009851.
* D-Glucosamine => D-Glucosamine 6-phosphate. ATP + D-Glucosamine <=> ADP + D-Glucosamine 6-phosphate (R01961, EC 2.7.1.1). Catalysed by hexokinase: N7525_004038, N7525_005393, N7525_006968, N7525_009681, N7525_009851.

The pathway described above: Biosynthesis of nucleotide sugars - Penicillium rubens
KEGG pathway pcs01250
Class: Pathway map

Modules complete in this genome:
* UDP-Glc biosynthesis, Glc => UDP-Glc (M00549)
* UDP-Gal biosynthesis, Gal => UDP-Gal (M00554)
* UDP-GlcNAc biosynthesis, eukaryotes, Fru-6P => UDP-GlcNAc (M00892)
* UDP-Galf biosynthesis, UDP-Glc => UDP-Galf (M01004)
* GDP-Man biosynthesis, Man => GDP-Man (M01015)
* GDP-Man biosynthesis, Fru-6P => GDP-Man (M01000)
